Bacteroides sp. 2_2_4 (cgj-tang/MAMBO_MCMC_run): Fructose and mannose metabolism
Organism: Bacteroides sp.
4 reactions and 11 genes.
The model file names no subsystems; reactions are grouped by the subsystem or pathway that their identifiers have in BiGG, VMH, KEGG or MetaCyc, so a group may be only a fragment of its pathway.

1. D-Fructose 1-phosphate D-glyceraldehyde-3-phosphate-lyase, EC 4.1.2.13
   D-Fructose 1-phosphate ⇌ Dihydroxyacetone phosphate + D-Glyceraldehyde  (cytosol)
   Genes: 0000000.0.peg.213 [g297]

2. GDP-L-fucose synthase, EC 1.1.1.271
   GDP-4-dehydro-6-deoxy-alpha-D-mannose(2-) + proton + Nicotinamide adenine dinucleotide phosphate - reduced → GDP-L-fucose(2-) + Nicotinamide adenine dinucleotide phosphate  (cytosol)
   Genes: 0000000.0.peg.2575 [g355]

3. Alpha-galactosidase (EC 3.2.1.22)
   Water + mannotriose (beta-1,4) ⇌ D-Galactose + Melibiose  (cytosol)
   Genes: 0000000.0.peg.1056 [g336] or 0000000.0.peg.1484 [g337] or 0000000.0.peg.1499 [g338] or 0000000.0.peg.2740 [g339] or (0000000.0.peg.2841 [g340] and 0000000.0.peg.2843 [g341] and 0000000.0.peg.2844 [g342]) or 0000000.0.peg.4318 [g343]

4. D-mannitol dehydrogenase, EC 1.1.1.67, 1.1.1.11
   D-Mannitol + Nicotinamide adenine dinucleotide ⇌ D-Fructose + proton + Nicotinamide adenine dinucleotide - reduced  (cytosol)
   Genes: 0000000.0.peg.2075 [g517]

Genes: 0000000.0.peg.213, 0000000.0.peg.2575, 0000000.0.peg.1056, 0000000.0.peg.1484, 0000000.0.peg.1499, 0000000.0.peg.2740, 0000000.0.peg.2841, 0000000.0.peg.2843, 0000000.0.peg.2844, 0000000.0.peg.4318, 0000000.0.peg.2075